A KEGG organism pathway
Organism: Catenulispora acidiphila (Prokaryotes > Bacteria > Actinomycetota > Catenulispora) (part 3 of 3)
The steps and any description are KEGG's general ones. This genome's genes are matched to them by orthology.

[Further reactions]
  Phosphatidate <=> 1-Acyl-sn-glycerol 3-phosphate. Phosphatidate + CoA <=> 1-Acyl-sn-glycerol 3-phosphate + Acyl-CoA (R02241, EC 2.3.1.51). Catalysed by 1-acyl-sn-glycerol-3-phosphate acyltransferase: Caci_3060, Caci_4769, Caci_6059.
  Phosphatidylcholine <=> 1,2-Diacyl-sn-glycerol. Phosphatidylcholine + H2O <=> 1,2-Diacyl-sn-glycerol + Choline phosphate (R01312, EC 3.1.4.3). Catalysed by phospholipase C: Caci_0180, Caci_0605, Caci_3844, Caci_5107, Caci_5955, Caci_7366, Caci_7483.
  1,2-Diacyl-sn-glycerol <=> Phosphatidate. ATP + 1,2-Diacyl-sn-glycerol <=> ADP + Phosphatidate (R02240, EC 2.7.1.107). Catalysed by diacylglycerol kinase (ATP): Caci_2441.
  Phosphatidylethanolamine <=> 1,2-Diacyl-sn-glycerol. Phosphatidylethanolamine + H2O <=> 1,2-Diacyl-sn-glycerol + Ethanolamine phosphate (R02052, EC 3.1.4.3). Catalysed by phospholipase C: Caci_0180, Caci_0605, Caci_3844, Caci_5107, Caci_5955, Caci_7366, Caci_7483.
  ADP <=> ATP. ATP + NDP <=> ADP + Nucleoside triphosphate (R00331, EC 2.7.4.6). Catalysed by nucleoside-diphosphate kinase: Caci_2331.
  L-Ornithine <=> L-Glutamate 5-semialdehyde. L-Ornithine + 2-Oxoglutarate <=> L-Glutamate 5-semialdehyde + L-Glutamate (R00667, EC 2.6.1.13). Catalysed by ornithine--oxo-acid transaminase: Caci_7971.
  L-Glutamate 5-semialdehyde <=> L-Glutamyl 5-phosphate. L-Glutamate 5-semialdehyde + Orthophosphate + NADP+ <=> L-Glutamyl 5-phosphate + NADPH + H+ (R03313, EC 1.2.1.41). Catalysed by glutamate-5-semialdehyde dehydrogenase: Caci_7264.
  N-Acetyl-L-glutamate 5-semialdehyde <=> N-Acetyl-L-glutamate 5-phosphate. N-Acetyl-L-glutamate 5-semialdehyde + Orthophosphate + NADP+ <=> N-Acetyl-L-glutamate 5-phosphate + NADPH + H+ (R03443, EC 1.2.1.38). Catalysed by N-acetyl-gamma-glutamyl-phosphate reductase: Caci_5471.
  N-Methylputrescine <=> 1-Methylpyrrolinium. N-Methylputrescine + Oxygen + H+ <=> 1-Methylpyrrolinium + Hydrogen peroxide + Ammonia (R04027, EC 1.4.3.21). Catalysed by primary-amine oxidase: Caci_2627.
  sn-Glycerol 3-phosphate <=> Glycerone phosphate. sn-Glycerol 3-phosphate + NAD+ <=> Glycerone phosphate + NADH + H+ (R00842, EC 1.1.1.94). Catalysed by glycerol-3-phosphate dehydrogenase (NAD(P)+): Caci_8043.
  sn-Glycerol 3-phosphate <=> Glycerone phosphate. sn-Glycerol 3-phosphate + NADP+ <=> Glycerone phosphate + NADPH + H+ (R00844, EC 1.1.1.94). Catalysed by glycerol-3-phosphate dehydrogenase (NAD(P)+): Caci_8043.
  sn-Glycerol 3-phosphate <=> Glycerone phosphate. sn-Glycerol 3-phosphate + FAD <=> Glycerone phosphate + FADH2 (R00848, EC 1.1.5.3). Catalysed by glycerol-3-phosphate dehydrogenase: Caci_1014, Caci_5123.
  D-Ribulose 5-phosphate <=> D-Xylulose 5-phosphate (R01529, EC 5.1.3.1). Catalysed by ribulose-phosphate 3-epimerase: Caci_3105.
  2-Polyprenyl-6-methoxy-1,4-benzoquinone <=> 2-Polyprenyl-3-methyl-6-methoxy-1,4-benzoquinone. 2-Polyprenyl-6-methoxy-1,4-benzoquinone + S-Adenosyl-L-methionine <=> 2-Polyprenyl-3-methyl-6-methoxy-1,4-benzoquinone + S-Adenosyl-L-homocysteine (R08774). Catalysed by demethylmenaquinone methyltransferase / 2-methoxy-6-polyprenyl-1,4-benzoquinol methylase: Caci_8055.
  D-Fructose 6-phosphate <=> D-Fructose 1,6-bisphosphate. ATP + D-Fructose 6-phosphate <=> ADP + D-Fructose 1,6-bisphosphate (R00756, EC 2.7.1.11). Catalysed by 6-phosphofructokinase 1: Caci_0974; ATP-dependent phosphofructokinase / diphosphate-dependent phosphofructokinase: Caci_6053.
  D-Fructose 1,6-bisphosphate <=> Glycerone phosphate + D-Glyceraldehyde 3-phosphate (R01068, EC 4.1.2.13). Catalysed by fructose-bisphosphate aldolase, class II: Caci_5906, Caci_8387.
  D-Glyceraldehyde 3-phosphate <=> Glycerone phosphate (R01015, EC 5.3.1.1). Catalysed by triosephosphate isomerase (TIM): Caci_5606.
  D-Glyceraldehyde 3-phosphate <=> 3-Phospho-D-glyceroyl phosphate. D-Glyceraldehyde 3-phosphate + Orthophosphate + NAD+ <=> 3-Phospho-D-glyceroyl phosphate + NADH + H+ (R01061, EC 1.2.1.12). Catalysed by glyceraldehyde 3-phosphate dehydrogenase (phosphorylating): Caci_4141, Caci_5608.
  D-Glyceraldehyde 3-phosphate + D-Fructose 6-phosphate <=> D-Erythrose 4-phosphate + D-Xylulose 5-phosphate. D-Fructose 6-phosphate + D-Glyceraldehyde 3-phosphate <=> D-Erythrose 4-phosphate + D-Xylulose 5-phosphate (R01067, EC 2.2.1.1). Catalysed by transketolase: Caci_4832, Caci_6294.
  D-Glyceraldehyde 3-phosphate + Sedoheptulose 7-phosphate <=> D-Xylulose 5-phosphate + D-Ribose 5-phosphate. Sedoheptulose 7-phosphate + D-Glyceraldehyde 3-phosphate <=> D-Ribose 5-phosphate + D-Xylulose 5-phosphate (R01641, EC 2.2.1.1). Catalysed by transketolase: Caci_4832, Caci_6294.
  D-Ribose 5-phosphate <=> 5-Phospho-alpha-D-ribose 1-diphosphate. ATP + D-Ribose 5-phosphate <=> AMP + 5-Phospho-alpha-D-ribose 1-diphosphate (R01049, EC 2.7.6.1). Catalysed by ribose-phosphate pyrophosphokinase: Caci_0169, Caci_1729.
  D-Fructose 6-phosphate <=> D-Fructose 1,6-bisphosphate. D-Fructose 1,6-bisphosphate + H2O <=> D-Fructose 6-phosphate + Orthophosphate (R00762, EC 3.1.3.11). Catalysed by fructose-1,6-bisphosphatase II: Caci_8277.
  D-Fructose 6-phosphate <=> D-Fructose 1,6-bisphosphate. Diphosphate + D-Fructose 6-phosphate <=> Orthophosphate + D-Fructose 1,6-bisphosphate (R00764, EC 2.7.1.90). Catalysed by ATP-dependent phosphofructokinase / diphosphate-dependent phosphofructokinase: Caci_6053.
  L-2-Aminoadipate <=> 2-Oxoadipate. L-2-Aminoadipate + 2-Oxoglutarate <=> 2-Oxoadipate + L-Glutamate (R01939, EC 2.6.1.39). Catalysed by 2-aminoadipate transaminase: Caci_9047.
  2-Oxoadipate <=> Glutaryl-CoA. 2-Oxoadipate + CoA + NAD+ <=> Glutaryl-CoA + CO2 + NADH + H+ (R01933, EC 1.2.1.-). Catalysed by dihydrolipoyl dehydrogenase: Caci_1830, Caci_2479; 2-oxoglutarate dehydrogenase E2 component (dihydrolipoamide succinyltransferase): Caci_5067.
  Glutaryl-CoA <=> Crotonoyl-CoA. Glutaryl-CoA + Electron-transferring flavoprotein <=> Crotonoyl-CoA + Reduced electron-transferring flavoprotein + CO2 (R02488, EC 1.3.8.6). Catalysed by glutaryl-CoA dehydrogenase: Caci_8460.
  Indole <=> L-Tryptophan. L-Serine + Indole <=> L-Tryptophan + H2O (R00674, EC 4.2.1.20). Catalysed by tryptophan synthase alpha chain: Caci_5709; tryptophan synthase beta chain: Caci_5710; tryptophan synthase beta chain: Caci_3675.
  L-Arginine <=> Urea + L-Ornithine. L-Arginine + H2O <=> L-Ornithine + Urea (R00551, EC 3.5.3.1). Catalysed by arginase: Caci_8299.
  Urea <=> Urea-1-carboxylate. ATP + Urea + HCO3- <=> ADP + Orthophosphate + Urea-1-carboxylate (R00774, EC 6.3.4.6). Catalysed by urea/guanidine carboxylase: Caci_3728.
  Urea-1-carboxylate <=> CO2. Urea-1-carboxylate + H2O <=> 2 CO2 + 2 Ammonia (R00005, EC 3.5.1.54). Catalysed by allophanate hydrolase: Caci_3729.
  Propanoyl-CoA <=> (S)-Methylmalonyl-CoA. ATP + Propanoyl-CoA + HCO3- <=> ADP + Orthophosphate + (S)-Methylmalonyl-CoA (R01859, EC 6.4.1.3). Catalysed by acetyl-CoA/propionyl-CoA/long-chain acyl-CoA carboxylase, biotin carboxylase, biotin carboxyl carrier protein: Caci_0809, Caci_3538, Caci_6500; acetyl-CoA/propionyl-CoA carboxylase carboxyl transferase subunit: Caci_6813; propionyl-CoA/long-chain acyl-CoA carboxylase carboxyl transferase subunit: Caci_0821; acyl-CoA carboxylase epsilon subunit: Caci_6501.
  Prephenate <=> 3-(4-Hydroxyphenyl)pyruvate. Prephenate + NAD+ <=> 3-(4-Hydroxyphenyl)pyruvate + CO2 + NADH + H+ (R01728, EC 1.3.1.12). Catalysed by prephenate dehydrogenase: Caci_2462.
  Isocitrate <=> Oxalosuccinate. Isocitrate + NADP+ <=> Oxalosuccinate + NADPH + H+ (R01899, EC 1.1.1.42). Catalysed by isocitrate dehydrogenase: Caci_7976.
  Oxalosuccinate <=> 2-Oxoglutarate. Oxalosuccinate <=> 2-Oxoglutarate + CO2 (R00268, EC 1.1.1.42). Catalysed by isocitrate dehydrogenase: Caci_7976.
  (S)-Malate <=> Fumarate. (S)-Malate <=> Fumarate + H2O (R01082, EC 4.2.1.2). Catalysed by fumarate hydratase, class I: Caci_0713; fumarate hydratase, class II: Caci_7115.
  alpha-D-Glucose 6-phosphate <=> beta-D-Glucose 6-phosphate (R02739, EC 5.3.1.9). Catalysed by glucose-6-phosphate isomerase: Caci_7561.
  D-Glucono-1,5-lactone 6-phosphate <=> 6-Phospho-D-gluconate. D-Glucono-1,5-lactone 6-phosphate + H2O <=> 6-Phospho-D-gluconate (R02035, EC 3.1.1.31). Catalysed by 6-phosphogluconolactonase: Caci_2242; 6-phosphogluconolactonase: Caci_3924.
  6-Phospho-D-gluconate <=> D-Ribulose 5-phosphate. 6-Phospho-D-gluconate + NADP+ <=> D-Ribulose 5-phosphate + CO2 + NADPH + H+ (R01528, EC 1.1.1.44). Catalysed by 6-phosphogluconate dehydrogenase: Caci_1141.
  6-Phospho-D-gluconate <=> D-Ribulose 5-phosphate. 6-Phospho-D-gluconate + NAD+ <=> D-Ribulose 5-phosphate + CO2 + NADH + H+ (R10221, EC 1.1.1.343). Catalysed by 6-phosphogluconate dehydrogenase: Caci_1141.
  alpha-D-Glucose 6-phosphate <=> beta-D-Fructose 6-phosphate (R02740, EC 5.3.1.9). Catalysed by glucose-6-phosphate isomerase: Caci_7561.
  alpha-D-Glucose 6-phosphate <=> D-Fructose 6-phosphate (R13199, EC 5.3.1.9). Catalysed by glucose-6-phosphate isomerase: Caci_7561.
  D-Glucose 6-phosphate <=> D-Glucose. ATP + D-Glucose <=> ADP + D-Glucose 6-phosphate (R00299, EC 2.7.1.2). Catalysed by glucokinase: Caci_0661, Caci_2260, Caci_2663, Caci_5908, Caci_6063.
  D-Gluconic acid <=> 6-Phospho-D-gluconate. ATP + D-Gluconic acid <=> ADP + 6-Phospho-D-gluconate (R01737, EC 2.7.1.12). Catalysed by gluconokinase: Caci_6828.
  D-Glucose 6-phosphate <=> D-Fructose 6-phosphate (R00771, EC 5.3.1.9). Catalysed by glucose-6-phosphate isomerase: Caci_7561.
  D-Glucose 6-phosphate <=> 1D-myo-Inositol 3-phosphate (R07324, EC 5.5.1.4). Catalysed by myo-inositol-1-phosphate synthase: Caci_0347.
  myo-Inositol <=> 2,4,6/3,5-Pentahydroxycyclohexanone. myo-Inositol + NAD+ <=> 2,4,6/3,5-Pentahydroxycyclohexanone + NADH + H+ (R01183, EC 1.1.1.18). Catalysed by myo-inositol 2-dehydrogenase / D-chiro-inositol 1-dehydrogenase: Caci_4486.
  Starch <=> Maltose + Dextrin. Starch <=> Dextrin + Maltose (R02112, EC 3.2.1.1). Catalysed by alpha-amylase: Caci_4685.
  Maltodextrin <=> Maltose. Maltodextrin + H2O <=> Maltose (R11262, EC 3.2.1.1). Catalysed by alpha-amylase: Caci_4685.
  L-Homoserine <=> O-Succinyl-L-homoserine. Succinyl-CoA + L-Homoserine <=> CoA + O-Succinyl-L-homoserine (R01777, EC 2.3.1.46). Catalysed by homoserine O-acetyltransferase/O-succinyltransferase: Caci_3432, Caci_6242.
  O-Succinyl-L-homoserine <=> Succinate + L-Cystathionine. O-Succinyl-L-homoserine + L-Cysteine <=> L-Cystathionine + Succinate (R03260, EC 2.5.1.48). Catalysed by cystathionine gamma-synthase: Caci_0658.
  Succinate <=> Succinyl-CoA. ATP + Succinate + CoA <=> ADP + Orthophosphate + Succinyl-CoA (R00405, EC 6.2.1.5). Catalysed by succinyl-CoA synthetase alpha subunit: Caci_7986; succinyl-CoA synthetase beta subunit: Caci_7987.
  Succinate <=> Fumarate. Quinone + Succinate <=> Hydroquinone + Fumarate (R02164, EC 1.3.5.1). Catalysed by succinate dehydrogenase flavoprotein subunit: Caci_0385, Caci_0747, Caci_0770, Caci_2093; succinate dehydrogenase iron-sulfur subunit: Caci_0386, Caci_0746, Caci_0769; succinate dehydrogenase cytochrome b subunit: Caci_0384, Caci_0772; succinate dehydrogenase membrane anchor subunit: Caci_0771.
  L-Threonine <=> Glycine. L-Threonine <=> Glycine + Acetaldehyde (R00751, EC 4.1.2.48). Catalysed by threonine aldolase: Caci_6047.
  Dihydrokalafungin dihydroquinone form <=> DHKred-OH. Dihydrokalafungin dihydroquinone form + Reduced FMN + Oxygen <=> DHKred-OH + FMN + H2O (R09313, EC 1.14.14.-). Catalysed by two-component flavin-dependent monooxygenase: Caci_6489.
  Penicillin <=> 6-Aminopenicillanate. Penicillin + H2O <=> Carboxylate + 6-Aminopenicillanate (R02170, EC 3.5.1.11). Catalysed by penicillin G amidase: Caci_3459, Caci_5851.
  Fe-coproporphyrin III <=> Coproporphyrin III. Fe-coproporphyrin III + 2 H+ <=> Coproporphyrin III + Fe2+ (R11329, EC 4.99.1.9). Catalysed by protoporphyrin/coproporphyrin ferrochelatase: Caci_1624.
  Aminofructose 6-phosphate <=> Iminoerythrose 4-phosphate. Aminofructose 6-phosphate + D-Ribose 5-phosphate <=> Iminoerythrose 4-phosphate + Sedoheptulose 7-phosphate (R06590, EC 2.2.1.1). Catalysed by transketolase: Caci_4832, Caci_6294.
  Cadaverine <=> 5-Aminopentanal. Cadaverine + H2O + Oxygen <=> 5-Aminopentanal + Ammonia + Hydrogen peroxide (R06740, EC 1.4.3.21). Catalysed by primary-amine oxidase: Caci_2627.
  AMP <=> ADP. ATP + AMP <=> 2 ADP (R00127, EC 2.7.4.3). Catalysed by adenylate kinase: Caci_0952.
  IMP <=> 1-(5'-Phosphoribosyl)-5-formamido-4-imidazolecarboxamide. IMP + H2O <=> 1-(5'-Phosphoribosyl)-5-formamido-4-imidazolecarboxamide (R01127, EC 3.5.4.10). Catalysed by phosphoribosylaminoimidazolecarboxamide formyltransferase / IMP cyclohydrolase: Caci_7980.
  IMP <=> Xanthosine 5'-phosphate. IMP + NAD+ + H2O <=> Xanthosine 5'-phosphate + NADH + H+ (R01130, EC 1.1.1.205). Catalysed by IMP dehydrogenase: Caci_1012, Caci_1013.
  Xanthosine 5'-phosphate <=> Xanthine. Xanthosine 5'-phosphate + Diphosphate <=> Xanthine + 5-Phospho-alpha-D-ribose 1-diphosphate (R02142, EC 2.4.2.8). Catalysed by hypoxanthine phosphoribosyltransferase: Caci_8427.
  Xanthosine 5'-phosphate <=> Xanthosine. Xanthosine 5'-phosphate + H2O <=> Xanthosine + Orthophosphate (R02719, EC 3.1.3.5). Catalysed by 5'-nucleotidase: Caci_2194.
  Xanthosine <=> Xanthine. Xanthosine + Orthophosphate <=> Xanthine + alpha-D-Ribose 1-phosphate (R02297, EC 2.4.2.1). Catalysed by purine-nucleoside phosphorylase: Caci_0804.
  Sulfate <=> Adenylyl sulfate. ATP + Sulfate <=> Diphosphate + Adenylyl sulfate (R00529, EC 2.7.7.4). Catalysed by sulfate adenylyltransferase subunit 1: Caci_6267, Caci_6308, Caci_7379; sulfate adenylyltransferase subunit 2: Caci_6268, Caci_6307, Caci_7378.
  L-Asparagine <=> L-Aspartate. ATP + L-Aspartate + L-Glutamine + H2O <=> AMP + Diphosphate + L-Asparagine + L-Glutamate (R00578, EC 6.3.5.4). Catalysed by asparagine synthase (glutamine-hydrolysing): Caci_4250, Caci_6999.
  Ethanol <=> Acetaldehyde. Ethanol + NADP+ <=> Acetaldehyde + NADPH + H+ (R00746, EC 1.1.1.2). Catalysed by alcohol dehydrogenase (NADP+): Caci_8883.
  Ethanol <=> Acetaldehyde. Ethanol + NAD+ <=> Acetaldehyde + NADH + H+ (R00754, EC 1.1.1.1). Catalysed by S-(hydroxymethyl)glutathione dehydrogenase / alcohol dehydrogenase: Caci_5895; alcohol dehydrogenase, propanol-preferring: Caci_1323.
  5-Phosphoribosylamine <=> 5-Phospho-alpha-D-ribose 1-diphosphate. 5-Phosphoribosylamine + Diphosphate + L-Glutamate <=> L-Glutamine + 5-Phospho-alpha-D-ribose 1-diphosphate + H2O (R01072, EC 2.4.2.14). Catalysed by amidophosphoribosyltransferase: Caci_0296.
  L-Leucine <=> 4-Methyl-2-oxopentanoate. L-Leucine + H2O + NAD+ <=> 4-Methyl-2-oxopentanoate + Ammonia + NADH + H+ (R01088, EC 1.4.1.9). Catalysed by leucine dehydrogenase: Caci_4348.
  L-Leucine <=> 4-Methyl-2-oxopentanoate. L-Leucine + 2-Oxoglutarate <=> 4-Methyl-2-oxopentanoate + L-Glutamate (R01090, EC 2.6.1.42). Catalysed by branched-chain amino acid aminotransferase: Caci_7786.
  Butanoyl-CoA <=> Crotonoyl-CoA. Butanoyl-CoA + FAD <=> FADH2 + Crotonoyl-CoA (R01175, EC 1.3.3.6, 1.3.8.7). Catalysed by acyl-CoA oxidase: Caci_3363; acyl-CoA dehydrogenase: Caci_1151, Caci_2118, Caci_3222, Caci_4432, Caci_5525, Caci_6321, Caci_6995, Caci_7441, Caci_7442.
  alpha-D-Glucose <=> beta-D-Glucose (R01602, EC 5.1.3.3). Catalysed by aldose 1-epimerase: Caci_1836, Caci_4369, Caci_8681.
  beta-D-Glucose <=> beta-D-Glucose 6-phosphate. ATP + beta-D-Glucose <=> ADP + beta-D-Glucose 6-phosphate (R01600, EC 2.7.1.2). Catalysed by glucokinase: Caci_0661, Caci_2260, Caci_2663, Caci_5908, Caci_6063.
  Apo-[acyl-carrier protein] <=> Acyl-carrier protein. CoA + Apo-[acyl-carrier protein] <=> Adenosine 3',5'-bisphosphate + Acyl-carrier protein (R01625, EC 2.7.8.7). Catalysed by holo-[acyl-carrier protein] synthase: Caci_0984.
  alpha-D-Glucose <=> alpha-D-Glucose 6-phosphate. ATP + alpha-D-Glucose <=> ADP + alpha-D-Glucose 6-phosphate (R01786, EC 2.7.1.2). Catalysed by glucokinase: Caci_0661, Caci_2260, Caci_2663, Caci_5908, Caci_6063.
  (S)-3-Hydroxybutanoyl-CoA <=> Acetoacetyl-CoA. (S)-3-Hydroxybutanoyl-CoA + NAD+ <=> Acetoacetyl-CoA + NADH + H+ (R01975, EC 1.1.1.35). Catalysed by 3-hydroxyacyl-CoA dehydrogenase / enoyl-CoA hydratase / 3-hydroxybutyryl-CoA epimerase: Caci_5261.
  N-Acetylornithine <=> N-Acetyl-L-glutamate 5-semialdehyde. N-Acetylornithine + 2-Oxoglutarate <=> N-Acetyl-L-glutamate 5-semialdehyde + L-Glutamate (R02283, EC 2.6.1.11). Catalysed by acetylornithine/N-succinyldiaminopimelate aminotransferase: Caci_5468.
  Prunasin <=> Mandelonitrile. Prunasin + H2O <=> Mandelonitrile + D-Glucose (R02558, EC 3.2.1.21). Catalysed by beta-glucosidase: Caci_1609, Caci_3845, Caci_4883, Caci_5221, Caci_6130; beta-glucosidase: Caci_1349, Caci_5333.
  (R,R)-Butane-2,3-diol <=> (R)-Acetoin. (R,R)-Butane-2,3-diol + NAD+ <=> (R)-Acetoin + NADH + H+ (R02946, EC 1.1.1.4). Catalysed by (R,R)-butanediol dehydrogenase / meso-butanediol dehydrogenase / diacetyl reductase: Caci_3592, Caci_4950.
  Prunasin <=> Amygdalin. Prunasin + D-Glucose <=> Amygdalin + H2O (R02985, EC 3.2.1.21). Catalysed by beta-glucosidase: Caci_1609, Caci_3845, Caci_4883, Caci_5221, Caci_6130; beta-glucosidase: Caci_1349, Caci_5333.
  (S)-3-Hydroxybutanoyl-CoA <=> Crotonoyl-CoA. (S)-3-Hydroxybutanoyl-CoA <=> Crotonoyl-CoA + H2O (R03026, EC 4.2.1.17). Catalysed by enoyl-CoA hydratase: Caci_1281, Caci_7935; 3-hydroxyacyl-CoA dehydrogenase / enoyl-CoA hydratase / 3-hydroxybutyryl-CoA epimerase: Caci_5261.
  (S)-2-Methylbutanoyl-CoA <=> 2-Methylbut-2-enoyl-CoA. (S)-2-Methylbutanoyl-CoA + Acceptor <=> 2-Methylbut-2-enoyl-CoA + Reduced acceptor (R03172, EC 1.3.8.5, 1.3.8.7). Catalysed by acyl-CoA dehydrogenase: Caci_1151, Caci_2118, Caci_3222, Caci_4432, Caci_5525, Caci_6321, Caci_6995, Caci_7441, Caci_7442; short-chain 2-methylacyl-CoA dehydrogenase: Caci_2187.
  Links (S)-2-Methylbutanoyl-CoA and CoA. (S)-2-Methylbutanoyl-CoA + Enzyme N6-(dihydrolipoyl)lysine <=> CoA + [Dihydrolipoyllysine-residue (2-methylpropanoyl)transferase] S-(2-methylbutanoyl)dihydrolipoyllysine (R03174, EC 2.3.1.168). Catalysed by 2-oxoisovalerate dehydrogenase E2 component (dihydrolipoyl transacylase): Caci_0091, Caci_6169.
  5-Phosphoribosylamine <=> 5'-Phosphoribosylglycinamide. ATP + 5-Phosphoribosylamine + Glycine <=> ADP + Orthophosphate + 5'-Phosphoribosylglycinamide (R04144, EC 6.3.4.13). Catalysed by phosphoribosylamine---glycine ligase: Caci_0279.
  5'-Phosphoribosylglycinamide <=> 5'-Phosphoribosyl-N-formylglycinamide. 10-Formyltetrahydrofolate + 5'-Phosphoribosylglycinamide <=> Tetrahydrofolate + 5'-Phosphoribosyl-N-formylglycinamide (R04325, EC 2.1.2.2). Catalysed by phosphoribosylglycinamide formyltransferase 1: Caci_7981.
  5'-Phosphoribosyl-N-formylglycinamide <=> 2-(Formamido)-N1-(5'-phosphoribosyl)acetamidine. ATP + 5'-Phosphoribosyl-N-formylglycinamide + L-Glutamine + H2O <=> ADP + Orthophosphate + 2-(Formamido)-N1-(5'-phosphoribosyl)acetamidine + L-Glutamate (R04463, EC 6.3.5.3). Catalysed by phosphoribosylformylglycinamidine synthase subunit PurS: Caci_0289; phosphoribosylformylglycinamidine synthase subunit PurQ / glutaminase: Caci_0290; phosphoribosylformylglycinamidine synthase subunit PurL: Caci_0291.
  2-(Formamido)-N1-(5'-phosphoribosyl)acetamidine <=> Aminoimidazole ribotide. ATP + 2-(Formamido)-N1-(5'-phosphoribosyl)acetamidine <=> ADP + Orthophosphate + Aminoimidazole ribotide (R04208, EC 6.3.3.1). Catalysed by phosphoribosylformylglycinamidine cyclo-ligase: Caci_0297.
  Aminoimidazole ribotide <=> 5-Carboxyamino-1-(5-phospho-D-ribosyl)imidazole. ATP + Aminoimidazole ribotide + HCO3- <=> ADP + Orthophosphate + 5-Carboxyamino-1-(5-phospho-D-ribosyl)imidazole (R07404, EC 6.3.4.18). Catalysed by 5-(carboxyamino)imidazole ribonucleotide synthase: Caci_0840.
  5-Carboxyamino-1-(5-phospho-D-ribosyl)imidazole <=> 1-(5-Phospho-D-ribosyl)-5-amino-4-imidazolecarboxylate (R07405, EC 5.4.99.18). Catalysed by 5-(carboxyamino)imidazole ribonucleotide mutase: Caci_0841.
  1-(5-Phospho-D-ribosyl)-5-amino-4-imidazolecarboxylate <=> 1-(5'-Phosphoribosyl)-5-amino-4-(N-succinocarboxamide)-imidazole. ATP + 1-(5-Phospho-D-ribosyl)-5-amino-4-imidazolecarboxylate + L-Aspartate <=> ADP + Orthophosphate + 1-(5'-Phosphoribosyl)-5-amino-4-(N-succinocarboxamide)-imidazole (R04591, EC 6.3.2.6). Catalysed by phosphoribosylaminoimidazole-succinocarboxamide synthase: Caci_0288.
  1-(5'-Phosphoribosyl)-5-amino-4-(N-succinocarboxamide)-imidazole <=> 1-(5'-Phosphoribosyl)-5-amino-4-imidazolecarboxamide. 1-(5'-Phosphoribosyl)-5-amino-4-(N-succinocarboxamide)-imidazole <=> Fumarate + 1-(5'-Phosphoribosyl)-5-amino-4-imidazolecarboxamide (R04559, EC 4.3.2.2). Catalysed by adenylosuccinate lyase: Caci_0283.
  1-(5'-Phosphoribosyl)-5-amino-4-imidazolecarboxamide <=> 1-(5'-Phosphoribosyl)-5-formamido-4-imidazolecarboxamide. 10-Formyltetrahydrofolate + 1-(5'-Phosphoribosyl)-5-amino-4-imidazolecarboxamide <=> Tetrahydrofolate + 1-(5'-Phosphoribosyl)-5-formamido-4-imidazolecarboxamide (R04560, EC 2.1.2.3). Catalysed by phosphoribosylaminoimidazolecarboxamide formyltransferase / IMP cyclohydrolase: Caci_7980.
  (2S,3S)-3-Hydroxy-2-methylbutanoyl-CoA <=> 2-Methylacetoacetyl-CoA. (2S,3S)-3-Hydroxy-2-methylbutanoyl-CoA + NAD+ <=> 2-Methylacetoacetyl-CoA + NADH + H+ (R04203, EC 1.1.1.35). Catalysed by 3-hydroxyacyl-CoA dehydrogenase / enoyl-CoA hydratase / 3-hydroxybutyryl-CoA epimerase: Caci_5261.
  (2S,3S)-3-Hydroxy-2-methylbutanoyl-CoA <=> 2-Methylbut-2-enoyl-CoA. (2S,3S)-3-Hydroxy-2-methylbutanoyl-CoA <=> 2-Methylbut-2-enoyl-CoA + H2O (R04204, EC 4.2.1.17). Catalysed by enoyl-CoA hydratase: Caci_1281, Caci_7935; 3-hydroxyacyl-CoA dehydrogenase / enoyl-CoA hydratase / 3-hydroxybutyryl-CoA epimerase: Caci_5261.
  2-Octaprenyl-6-methoxy-1,4-benzoquinone <=> 2-Octaprenyl-3-methyl-6-methoxy-1,4-benzoquinone. 2-Octaprenyl-6-methoxy-1,4-benzoquinone + S-Adenosyl-L-methionine <=> 2-Octaprenyl-3-methyl-6-methoxy-1,4-benzoquinone + S-Adenosyl-L-homocysteine (R04990). Catalysed by demethylmenaquinone methyltransferase / 2-methoxy-6-polyprenyl-1,4-benzoquinol methylase: Caci_8055.
  3,5-Dihydroxy-phenylglycine <=> 3,5-Dihydroxyphenylglyoxylate. 3,5-Dihydroxy-phenylglycine + 2-Oxoglutarate <=> 3,5-Dihydroxyphenylglyoxylate + L-Glutamate (R06634, EC 2.6.1.103). Catalysed by (S)-3,5-dihydroxyphenylglycine transaminase: Caci_3266.
  Diplopterol <=> Squalene. Squalene + H2O <=> Diplopterol (R07323, EC 4.2.1.129). Catalysed by squalene-hopene/tetraprenyl-beta-curcumene cyclase: Caci_6664.
  Butanoyl-CoA <=> Crotonoyl-CoA. Butanoyl-CoA + NADP+ <=> Crotonoyl-CoA + NADPH + H+ (R09738, EC 1.3.1.86). Catalysed by crotonyl-CoA reductase: Caci_1252.
  dTDP-6-deoxy-beta-L-talose <=> dTDP-L-rhamnose (R10279, EC 5.1.3.25). Catalysed by dTDP-L-rhamnose 4-epimerase: Caci_0708.
  meso-2,3-Butanediol <=> (S)-Acetoin. meso-2,3-Butanediol + NAD+ <=> (S)-Acetoin + NADH + H+ (R10504, EC 1.1.1.-). Catalysed by (R,R)-butanediol dehydrogenase / meso-butanediol dehydrogenase / diacetyl reductase: Caci_3592, Caci_4950.
  Very-long-chain acyl-CoA <=> Very-long-chain alpha-carboxyacyl-CoA. ATP + Very-long-chain acyl-CoA + HCO3- <=> ADP + Orthophosphate + Very-long-chain alpha-carboxyacyl-CoA (R13256, EC 6.4.1.-). Catalysed by acetyl-CoA/propionyl-CoA/long-chain acyl-CoA carboxylase, biotin carboxylase, biotin carboxyl carrier protein: Caci_0809, Caci_3538, Caci_6500; propionyl-CoA/long-chain acyl-CoA carboxylase carboxyl transferase subunit: Caci_0821; acyl-CoA carboxylase epsilon subunit: Caci_6501.
  Bilirubin <=> Biliverdin. Bilirubin + Oxidised coenzyme F420-(gamma-Glu)n <=> Biliverdin + Reduced coenzyme F420-(gamma-Glu)n (R12481, EC 1.3.98.-). Catalysed by F420H(2)-dependent biliverdin reductase: Caci_3343, Caci_6470.
  Links Very-long-chain acyl-[acyl-carrier protein] and Very-long-chain trans-2-enoyl-[acyl-carrier protein]. Very-long-chain acyl-[acyl-carrier protein] + NAD+ <=> Very-long-chain trans-2-enoyl-[acyl-carrier protein] + NADH + H+ (R13265, EC 1.3.1.118). Catalysed by meromycolic acid enoyl-[acyl-carrier protein] reductase: Caci_2302.
  UDP-glucose <=> D-Glucose 1-phosphate. UTP + D-Glucose 1-phosphate <=> Diphosphate + UDP-glucose (R00289, EC 2.7.7.9). Catalysed by UTP--glucose-1-phosphate uridylyltransferase: Caci_0112, Caci_2547, Caci_2629.
  D-Fructose <=> D-Fructose 6-phosphate. ATP + D-Fructose <=> ADP + D-Fructose 6-phosphate (R00760, EC 2.7.1.4). Catalysed by fructokinase: Caci_5753.
  Sucrose <=> D-Fructose. Sucrose + H2O <=> D-Fructose + D-Glucose (R00801, EC 3.2.1.20). Catalysed by alpha-glucosidase: Caci_2111, Caci_3700, Caci_6968.
  alpha,alpha'-Trehalose 6-phosphate <=> alpha,alpha-Trehalose. alpha,alpha'-Trehalose 6-phosphate + H2O <=> alpha,alpha-Trehalose + Orthophosphate (R02778, EC 3.1.3.12). Catalysed by trehalose 6-phosphate phosphatase: Caci_4324.
  Links UDP-glucose and UDP-6-sulfoquinovose. UDP-glucose + Sulfite <=> UDP-6-sulfoquinovose + H2O (R05775, EC 3.13.1.1). Catalysed by UDP-sulfoquinovose synthase: Caci_6269.
  (S)-3-Methyl-2-oxopentanoic acid + Enzyme N6-(lipoyl)lysine <=> [Dihydrolipoyllysine-residue (2-methylpropanoyl)transferase] S-(2-methylbutanoyl)dihydrolipoyllysine + CO2 (R04225, EC 1.2.4.4). Catalysed by 2-oxoisovalerate dehydrogenase E1 component subunit alpha: Caci_0093, Caci_6171; 2-oxoisovalerate dehydrogenase E1 component subunit beta: Caci_0092, Caci_6170.
  Prephytoene diphosphate <=> all-trans-Phytoene + Diphosphate (R07270, EC 2.5.1.32). Catalysed by 15-cis-phytoene synthase: Caci_6667.
  Enzyme N6-(dihydrolipoyl)lysine + NAD+ <=> Enzyme N6-(lipoyl)lysine + NADH + H+ (R07618, EC 1.8.1.4). Catalysed by dihydrolipoyl dehydrogenase: Caci_1830, Caci_2479.
  Long-chain acyl-[acyl-carrier protein] + NAD+ <=> Long-chain trans-2-enoyl-[acyl-carrier protein] + NADH + H+ (R13261, EC 1.3.1.118). Catalysed by meromycolic acid enoyl-[acyl-carrier protein] reductase: Caci_2302.

[Other genes on the map]
  Caci_1733: nitric-oxide synthase, bacterial [K00491; EC 1.14.14.47]
  Caci_7028: pyruvate, orthophosphate dikinase [K01006; EC 2.7.9.1]
  Caci_6305: [amino group carrier protein]-L-2-aminoadipate/L-glutamate 6-kinase [K05828; EC 2.7.2.17, 2.7.2.19]
  Caci_6304: [amino group carrier protein]-6-phospho-L-2-aminoadipate/5-phospho-L-glutamate reductase [K05829; EC 1.2.1.103, 1.2.1.106]
  Caci_6373: enediyne biosynthesis protein E2 [K21160]
  Caci_6382: enediyne biosynthesis protein E2 [K21160]
  Caci_6358: enediyne biosynthesis protein E3 [K21161]
  Caci_6372: enediyne biosynthesis protein E3 [K21161]
  Caci_6360: enediyne biosynthesis protein E4 [K21162]
  Caci_6359: enediyne biosynthesis protein E5 [K21163]
  Caci_6371: enediyne biosynthesis protein E7 [K21164]
  Caci_6377: enediyne biosynthesis protein E8 [K21165]
  Caci_6378: enediyne biosynthesis protein E9 [K21166]
  Caci_6381: enediyne biosynthesis protein E11 [K21167]

This pathway is Biosynthesis of secondary metabolites - Catenulispora acidiphila.
KEGG pathway cai01110

[Modules complete in this genome]
  Valine/isoleucine biosynthesis, pyruvate => valine / 2-oxobutanoate => isoleucine (M00019)
  Tryptophan biosynthesis, chorismate => tryptophan (M00023)
  Histidine biosynthesis, PRPP => histidine (M00026)
  Pantothenate biosynthesis, valine/L-aspartate => pantothenate (M00119)
  Heme biosynthesis, plants and bacteria, glutamate => heme (M00121)
  C5 isoprenoid biosynthesis, non-mevalonate pathway (M00096)
  Leucine biosynthesis, 2-oxoisovalerate => 2-oxoisocaproate (M00432)
  9-membered enediyne core biosynthesis, malonyl-CoA => 3-hydroxyhexadeca-4,6,8,10,12,14-hexaenoyl-ACP => 9-membered enediyne core (M00824)
  Siroheme biosynthesis, glutamyl-tRNA => siroheme (M00846)
  dTDP-L-Rha biosynthesis, Glc-1P => dTDP-L-Rha (M00793)
  Deferoxamine biosynthesis, lysine => deferoxamine E/B (M01053)
  Ornithine-ammonia cycle (M00978)
